m_model (jdtibochab/coralme-models): tRNA Charging
Organism: an organism or community that the file does not name
6 reactions and 6 genes.

1. Isoleucyl-tRNA synthetase (ILETRS), EC 6.1.1.5
   ATP + L-Isoleucine + tRNA(Ile) -> AMP + L-Isoleucyl-tRNA(Ile) + Diphosphate  (cytosol)
   Genes: CLJU_c01890

2. Leucyl-tRNA synthetase (LEUTRS), EC 6.1.1.4
   ATP + L-Leucine + tRNA(Leu) -> AMP + L-Leucyl-tRNA(Leu) + Diphosphate  (cytosol)
   Genes: CLJU_c02750

3. Methionyl-tRNA synthetase (METTRS), EC 6.1.1.10
   ATP + L-Methionine + tRNA(Met) -> AMP + L-Methionyl-tRNA (Met) + Diphosphate  (cytosol)
   Genes: CLJU_c01730

4. Phenylalanyl-tRNA synthetase (PHETRS), EC 6.1.1.20
   ATP + L-Phenylalanine + tRNA(Phe) -> AMP + L-Phenylalanyl-tRNA(Phe) + Diphosphate  (cytosol)
   Genes: CLJU_c34420

5. Seryl-tRNA synthetase (SERTRS), EC 6.1.1.11
   ATP [cytosol] + L-Serine [cytosol] + tRNA(Ser) [[] -> AMP [cytosol] + Diphosphate [cytosol] + L-Seryl-tRNA(Ser) [cytosol]
   Genes: CLJU_c00170

6. Valyl-tRNA synthetase (VALTRS), EC 6.1.1.9
   ATP + tRNA(Val) + L-Valine -> AMP + Diphosphate + L-Valyl-tRNA(Val)  (cytosol)
   Genes: CLJU_c34690

Genes: CLJU_c01890, CLJU_c02750, CLJU_c01730, CLJU_c34420, CLJU_c00170, CLJU_c34690